SRR9275262.asm1 (Gibbons-Lab/2021_microbiome_course_data): Vitamins and Cofactor Biosynthesis
Organism: an organism or community that the file does not name
7 reactions and 5 genes.
The model file names no subsystems; reactions are grouped by the subsystem or pathway that their identifiers have in BiGG, VMH, KEGG or MetaCyc, so a group may be only a fragment of its pathway.

reaction | equation | compartment | EC | gene rule | PMID
ADCPS1: Adenosylcobinamide-phosphate synthase | Adenosyl-cobyric acid + 1-Aminopropan-2-ol + ATP -> Adenosyl cobinamide + ADP + H+ + Phosphate | cytosol | 6.3.1.10 | k141_86_14 or (k141_12_74 and k141_86_14) | -
ADCPS2: Adenosylcobinamide-phosphate synthase | Adenosyl-cobyric acid + D-1-Aminopropan-2-ol O-phosphate + ATP -> Adenosyl cobinamide phosphate + ADP + H+ + Phosphate | cytosol | 6.3.1.10 | k141_86_14 or (k141_12_74 and k141_86_14) | -
HMPK2: Hydroxymethylpyrimidine kinase (CTP) | 4-Amino-5-hydroxymethyl-2-methylpyrimidine + CTP -> 4-Amino-2-methyl-5-phosphomethylpyrimidine + CDP + H+ | cytosol | - | k141_72_26 | -
HMPK3: Hydroxymethylpyrimidine kinase (UTP) | 4-Amino-5-hydroxymethyl-2-methylpyrimidine + UTP -> 4-Amino-2-methyl-5-phosphomethylpyrimidine + H+ + UDP | cytosol | - | k141_72_26 | -
HMPK4: Hydroxymethylpyrimidine kinase (GTP) | 4-Amino-5-hydroxymethyl-2-methylpyrimidine + GTP -> 4-Amino-2-methyl-5-phosphomethylpyrimidine + GDP + H+ | cytosol | - | k141_72_26 | -
MTHFR: 5,10-methylenetetrahydrofolate reductase (FADH2) | FADH2 + H+ + 5,10-Methylenetetrahydrofolate -> 5-Methyltetrahydrofolate + FAD | cytosol | 1.7.99.5 | k141_169_66 | -
PPNCL: Phosphopantothenate-cysteine ligase | D-4'-Phosphopantothenate + CTP + L-Cysteine -> N-((R)-4-Phosphopantothenoyl)-L-cysteine + CDP + H+ + Phosphate | cytosol | 6.3.2.5 | k141_45_66 | -

Genes: k141_86_14, k141_12_74, k141_72_26, k141_169_66, k141_45_66